One subsystem of AGORA2 Escherichia coli KTE166, a genome-scale metabolic model of Escherichia coli KTE166, version 2.01: 1163 reactions (part 3 of 5).

458. Donepezil Metabolite M9 diffusion extracellular to periplasm
   Donepezil Metabolite M9 [extracellular space] <=> Donepezil Metabolite M9 [periplasm]

459. Etravarine Dihydroxylated Glucuronide diffusion extracellular to periplasm
   Etravarine Dihydroxylated Glucuronide [extracellular space] <=> Etravarine Dihydroxylated Glucuronide [periplasm]

460. Glucuronate transport in via proton symport Etravarine Dihydroxylated Glucuronide, periplasmatic
   Etravarine Dihydroxylated Glucuronide [periplasm] + H+ [periplasm] => Etravarine Dihydroxylated Glucuronide [cytosol] + H+ [cytosol]

461. beta-glucuronidase reaction product export Etravarine Dihydroxylated (M4  M5  M6), periplasmatic
   Etravarine Dihydroxylated (M4, M5, M6) [cytosol] => Etravarine Dihydroxylated (M4, M5, M6) [periplasm]

462. Etravarine Dihydroxylated (M4, M5, M6) diffusion extracellular to periplasm
   Etravarine Dihydroxylated (M4, M5, M6) [extracellular space] <=> Etravarine Dihydroxylated (M4, M5, M6) [periplasm]

463. Dihydroxyvoriconazole Glucuronide diffusion extracellular to periplasm
   Dihydroxyvoriconazole Glucuronide [extracellular space] <=> Dihydroxyvoriconazole Glucuronide [periplasm]

464. Glucuronate transport in via proton symport Dihydroxyvoriconazole Glucuronide, periplasmatic
   Dihydroxyvoriconazole Glucuronide [periplasm] + H+ [periplasm] => Dihydroxyvoriconazole Glucuronide [cytosol] + H+ [cytosol]

465. beta-glucuronidase reaction product export Dihydroxyvoriconazole, periplasmatic
   Dihydroxyvoriconazole [cytosol] => Dihydroxyvoriconazole [periplasm]

466. Dihydroxyvoriconazole diffusion extracellular to periplasm
   Dihydroxyvoriconazole [extracellular space] <=> Dihydroxyvoriconazole [periplasm]

467. 2-deoxy-D-ribose diffusion extracellular to periplasm
   2-deoxy-D-ribose [extracellular space] <=> 2-deoxy-D-ribose [periplasm]

468. Deoxyribose transport via ABC system, periplasmatic
   ATP [cytosol] + 2-deoxy-D-ribose [periplasm] + H2O [cytosol] => ADP [cytosol] + 2-deoxy-D-ribose [cytosol] + H+ [cytosol] + phosphate [cytosol]

469. Deoxyuridine diffusion extracellular to periplasm
   Deoxyuridine [extracellular space] <=> Deoxyuridine [periplasm]

470. deoxyuridine transport in via proton symport, periplasmatic
   Deoxyuridine [periplasm] + H+ [periplasm] => Deoxyuridine [cytosol] + H+ [cytosol]

471. Dextrorphan O-Glucuronide diffusion extracellular to periplasm
   Dextrorphan O-Glucuronide [extracellular space] <=> Dextrorphan O-Glucuronide [periplasm]

472. Glucuronate transport in via proton symport Dextrorphan O-Glucuronide, periplasmatic
   Dextrorphan O-Glucuronide [periplasm] + H+ [periplasm] => Dextrorphan O-Glucuronide [cytosol] + H+ [cytosol]

473. beta-glucuronidase reaction product export Dextrorphan, periplasmatic
   Dextrorphan [cytosol] => Dextrorphan [periplasm]

474. Dextrorphan diffusion extracellular to periplasm
   Dextrorphan [extracellular space] <=> Dextrorphan [periplasm]

475. Efavirenz Glucuronide diffusion extracellular to periplasm
   Efavirenz Glucuronide [extracellular space] <=> Efavirenz Glucuronide [periplasm]

476. Glucuronate transport in via proton symport Efavirenz Glucuronide, periplasmatic
   Efavirenz Glucuronide [periplasm] + H+ [periplasm] => Efavirenz Glucuronide [cytosol] + H+ [cytosol]

477. beta-glucuronidase reaction product export Efavirenz, periplasmatic
   Efavirenz [cytosol] => Efavirenz [periplasm]

478. Efavirenz diffusion extracellular to periplasm
   Efavirenz [extracellular space] <=> Efavirenz [periplasm]

479. Eltrombopag Glucuronide (M2) diffusion extracellular to periplasm
   Eltrombopag Glucuronide (M2) [extracellular space] <=> Eltrombopag Glucuronide (M2) [periplasm]

480. Glucuronate transport in via proton symport Eltrombopag Glucuronide (M2), periplasmatic
   Eltrombopag Glucuronide (M2) [periplasm] + H+ [periplasm] => Eltrombopag Glucuronide (M2) [cytosol] + H+ [cytosol]

481. Eltrombopag M3 (Glucuronide Conjugate) diffusion extracellular to periplasm
   Eltrombopag M3 (Glucuronide Conjugate) [extracellular space] <=> Eltrombopag M3 (Glucuronide Conjugate) [periplasm]

482. Glucuronate transport in via proton symport Eltrombopag M3 (Glucuronide Conjugate), periplasmatic
   Eltrombopag M3 (Glucuronide Conjugate) [periplasm] + H+ [periplasm] => Eltrombopag M3 (Glucuronide Conjugate) [cytosol] + H+ [cytosol]

483. Eltrombopag M4 (Glucuronide Conjugate) diffusion extracellular to periplasm
   Eltrombopag M4 (Glucuronide Conjugate) [extracellular space] <=> Eltrombopag M4 (Glucuronide Conjugate) [periplasm]

484. Glucuronate transport in via proton symport Eltrombopag M4 (Glucuronide Conjugate), periplasmatic
   Eltrombopag M4 (Glucuronide Conjugate) [periplasm] + H+ [periplasm] => Eltrombopag M4 (Glucuronide Conjugate) [cytosol] + H+ [cytosol]

485. beta-glucuronidase reaction product export Eltrombopag, periplasmatic
   Eltrombopag [cytosol] => Eltrombopag [periplasm]

486. Eltrombopag diffusion extracellular to periplasm
   Eltrombopag [extracellular space] <=> Eltrombopag [periplasm]

487. 17beta-estradiol 3-glucosiduronic acid diffusion extracellular to periplasm
   17beta-estradiol 3-glucosiduronic acid [extracellular space] <=> 17beta-estradiol 3-glucosiduronic acid [periplasm]

488. Glucuronate transport in via proton symport estradiol-17-glucuronide, periplasmatic
   17beta-estradiol 3-glucosiduronic acid [periplasm] + H+ [periplasm] => 17beta-estradiol 3-glucosiduronic acid [cytosol] + H+ [cytosol]

489. beta-glucuronidase reaction product export estradiol, periplasmatic
   Estradiol c [cytosol] => Estradiol c [periplasm]

490. estradiol diffusion extracellular to periplasm
   Estradiol c [extracellular space] <=> Estradiol c [periplasm]

491. 16-Glucuronide-estriol diffusion extracellular to periplasm
   16-Glucuronide-estriol [extracellular space] <=> 16-Glucuronide-estriol [periplasm]

492. Glucuronate transport in via proton symport estriol-16-glucuronide, periplasmatic
   16-Glucuronide-estriol [periplasm] + H+ [periplasm] => 16-Glucuronide-estriol [cytosol] + H+ [cytosol]

493. beta-glucuronidase reaction product export estriol, periplasmatic
   Estriol c [cytosol] => Estriol c [periplasm]

494. estriol diffusion extracellular to periplasm
   Estriol c [extracellular space] <=> Estriol c [periplasm]

495. estrone 3-glucosiduronic acid diffusion extracellular to periplasm
   estrone 3-glucosiduronic acid [extracellular space] <=> estrone 3-glucosiduronic acid [periplasm]

496. Glucuronate transport in via proton symport Estrone-3-glucuronide, periplasmatic
   estrone 3-glucosiduronic acid [periplasm] + H+ [periplasm] => estrone 3-glucosiduronic acid [cytosol] + H+ [cytosol]

497. estrone diffusion extracellular to periplasm
   Estrone cytosol [extracellular space] <=> Estrone cytosol [periplasm]

498. beta-glucuronidase reaction product export estrone, periplasmatic
   Estrone cytosol [cytosol] => Estrone cytosol [periplasm]

499. etha[c] diffusion extracellular to periplasm
   Ethanolamine [extracellular space] <=> Ethanolamine [periplasm]

500. Ethanolamine transport in via proton symport, periplasmatic
   Ethanolamine [periplasm] + H+ [periplasm] => Ethanolamine [cytosol] + H+ [cytosol]

501. ethanesulfonate diffusion extracellular to periplasm
   ethanesulfonate [extracellular space] <=> ethanesulfonate [periplasm]

502. ethanesulfonate transport via ABC system, periplasmatic
   ATP [cytosol] + ethanesulfonate [periplasm] + H2O [cytosol] => ADP [cytosol] + ethanesulfonate [cytosol] + H+ [cytosol] + phosphate [cytosol]

503. ethanol diffusion extracellular to periplasm
   Ethanol [extracellular space] <=> Ethanol [periplasm]

504. ethanol reversible transport via proton symport, periplasmatic
   Ethanol [periplasm] + H+ [periplasm] <=> Ethanol [cytosol] + H+ [cytosol]

505. Ezetimibe Glucuronide diffusion extracellular to periplasm
   Ezetimibe Glucuronide [extracellular space] <=> Ezetimibe Glucuronide [periplasm]

506. Glucuronate transport in via proton symport Ezetimibe Glucuronide, periplasmatic
   Ezetimibe Glucuronide [periplasm] + H+ [periplasm] => Ezetimibe Glucuronide [cytosol] + H+ [cytosol]

507. beta-glucuronidase reaction product export Ezetimibe, periplasmatic
   Ezetimibe [cytosol] => Ezetimibe [periplasm]

508. Ezetimibe diffusion extracellular to periplasm
   Ezetimibe [extracellular space] <=> Ezetimibe [periplasm]

509. formaldehyde diffusion extracellular to periplasm
   formaldehyde [extracellular space] <=> formaldehyde [periplasm]

510. Free Diffusion, periplasmatic
   formaldehyde [periplasm] <=> formaldehyde [cytosol]

511. 5-Fluorocytosine diffusion extracellular to periplasm
   5-Fluorocytosine [extracellular space] <=> 5-Fluorocytosine [periplasm]

512. 5-fluorocytosine transport via Faciliated Diffusion, periplasmatic
   5-Fluorocytosine [periplasm] <=> 5-Fluorocytosine [cytosol]

513. Fe2+ diffusion extracellular to periplasm
   Fe2+ [extracellular space] <=> Fe2+ [periplasm]

514. iron (II) transport via ABC system, periplasmatic
   ATP [cytosol] + Fe2+ [periplasm] + H2O [cytosol] => ADP [cytosol] + Fe2+ [cytosol] + H+ [cytosol] + phosphate [cytosol]

515. Fe3+ diffusion extracellular to periplasm
   Fe3+ [extracellular space] <=> Fe3+ [periplasm]

516. iron (III) transport via ABC system, periplasmatic, EC 3.6.3.30
   ATP [cytosol] + Fe3+ [periplasm] + H2O [cytosol] => ADP [cytosol] + Fe3+ [cytosol] + H+ [cytosol] + phosphate [cytosol]

517. iron III transport, periplasmatic
   Fe3+ [periplasm] => Fe3+ [cytosol]

518. Ferrichrome diffusion extracellular to periplasm
   Ferrichrome [extracellular space] <=> Ferrichrome [periplasm]

519. Ferrichrome transport via ABC module, periplasmatic, EC 3.6.3.34
   ATP [cytosol] + Ferrichrome [periplasm] + H2O [cytosol] => ADP [cytosol] + Ferrichrome [cytosol] + H+ [cytosol] + phosphate [cytosol]

520. Folate secretion, periplasmatic
   Folate [cytosol] => Folate [periplasm]

521. Folate diffusion extracellular to periplasm
   Folate [extracellular space] <=> Folate [periplasm]

522. Formate diffusion extracellular to periplasm
   Formate [extracellular space] <=> Formate [periplasm]

523. formate transport in via proton symport, periplasmatic
   Formate [periplasm] + H+ [periplasm] <=> Formate [cytosol] + H+ [cytosol]

524. D-Fructuronate diffusion extracellular to periplasm
   D-Fructuronate [extracellular space] <=> D-Fructuronate [periplasm]

525. D-fructuronate transport via proton symport, reversible, periplasmatic
   D-Fructuronate [periplasm] + H+ [periplasm] <=> D-Fructuronate [cytosol] + H+ [cytosol]

526. D-Fructose diffusion extracellular to periplasm
   D-Fructose [extracellular space] <=> D-Fructose [periplasm]

527. D-fructose transport via PEP:Pyr PTS, periplasmatic
   D-Fructose [periplasm] + Phosphoenolpyruvate [cytosol] => D-Fructose 1-phosphate [cytosol] + Pyruvate [cytosol]

528. L-Fucose 1-phosphate diffusion extracellular to periplasm
   L-Fucose 1-phosphate [extracellular space] <=> L-Fucose 1-phosphate [periplasm]

529. Fucose 1-phosphate transport via phosphate antiport, periplasmatic
   L-Fucose 1-phosphate [periplasm] + 2 phosphate [cytosol] <=> L-Fucose 1-phosphate [cytosol] + 2 phosphate [periplasm]

530. Fumarate diffusion extracellular to periplasm
   Fumarate [extracellular space] <=> Fumarate [periplasm]

531. Fumarate transport via proton symport (2 H), periplasmatic
   Fumarate [periplasm] + 2 H+ [periplasm] => Fumarate [cytosol] + 2 H+ [cytosol]

532. Fumarate transport via diffusion, periplasmatic
   Fumarate [cytosol] <=> Fumarate [periplasm]

533. fumarate irreversible transport via symport, periplasmatic
   Fumarate [periplasm] + H+ [periplasm] => Fumarate [cytosol] + H+ [cytosol]

534. fluvstatin-glucuronide diffusion extracellular to periplasm
   fluvstatin-glucuronide [extracellular space] <=> fluvstatin-glucuronide [periplasm]

535. Glucuronate transport in via proton symport fluvstatin-glucuronide, periplasmatic
   fluvstatin-glucuronide [periplasm] + H+ [periplasm] => fluvstatin-glucuronide [cytosol] + H+ [cytosol]

536. des-isopropyl-dihydro-fluvastatin-tetranor-glucuronide diffusion extracellular to periplasm
   des-isopropyl-dihydro-fluvastatin-tetranor-glucuronide [extracellular space] <=> des-isopropyl-dihydro-fluvastatin-tetranor-glucuronide [periplasm]

537. Glucuronate transport in via proton symport des-isopropyl-dihydro-fluvastatin-tetranor-glucuronide, periplasmatic
   des-isopropyl-dihydro-fluvastatin-tetranor-glucuronide [periplasm] + H+ [periplasm] => des-isopropyl-dihydro-fluvastatin-tetranor-glucuronide [cytosol] + H+ [cytosol]

538. beta-glucuronidase reaction product export des-isopropyl-dihydro-fluvastatin-tetranor, periplasmatic
   des-isopropyl-dihydro-fluvastatin-tetranor [cytosol] => des-isopropyl-dihydro-fluvastatin-tetranor [periplasm]

539. des-isopropyl-dihydro-fluvastatin-tetranor diffusion extracellular to periplasm
   des-isopropyl-dihydro-fluvastatin-tetranor [extracellular space] <=> des-isopropyl-dihydro-fluvastatin-tetranor [periplasm]

540. beta-glucuronidase reaction product export fluvastatin, periplasmatic
   fluvastatin [cytosol] => fluvastatin [periplasm]

541. fluvastatin diffusion extracellular to periplasm
   fluvastatin [extracellular space] <=> fluvastatin [periplasm]

542. D-Glucose 6-phosphate diffusion extracellular to periplasm
   D-Glucose 6-phosphate [extracellular space] <=> D-Glucose 6-phosphate [periplasm]

543. Glucose-6-phosphate transport via phosphate antiport, periplasmatic
   D-Glucose 6-phosphate [periplasm] + 2 phosphate [cytosol] => D-Glucose 6-phosphate [cytosol] + 2 phosphate [periplasm]

544. D-Galactonate diffusion extracellular to periplasm
   D-Galactonate [extracellular space] <=> D-Galactonate [periplasm]

545. D-galactonate transport via proton symport, reversible, periplasmatic
   D-Galactonate [periplasm] + H+ [periplasm] <=> D-Galactonate [cytosol] + H+ [cytosol]

546. D-Galactarate diffusion extracellular to periplasm
   D-Galactarate [extracellular space] <=> D-Galactarate [periplasm]

547. galactarate transport in via proton symport, periplasmatic
   D-Galactarate [periplasm] + H+ [periplasm] <=> D-Galactarate [cytosol] + H+ [cytosol]

548. galactitol diffusion extracellular to periplasm
   galactitol [extracellular space] <=> galactitol [periplasm]

549. Galactitol transport via PEP:Pyr PTS, periplasmatic
   galactitol [periplasm] + Phosphoenolpyruvate [cytosol] => Galactitol 1-phosphate [cytosol] + Pyruvate [cytosol]

550. galacturonate transport in via proton symport, periplasmatic
   D-Galacturonate [cytosol] + H+ [cytosol] <=> D-Galacturonate [periplasm] + H+ [periplasm]

551. D-Galacturonate diffusion extracellular to periplasm
   D-Galacturonate [extracellular space] <=> D-Galacturonate [periplasm]

552. D-Galactose diffusion extracellular to periplasm
   D-Galactose [extracellular space] <=> D-Galactose [periplasm]

553. D-galactose transport via ABC system, periplasmatic, EC 3.6.3.17
   ATP [cytosol] + D-Galactose [periplasm] + H2O [cytosol] => ADP [cytosol] + D-Galactose [cytosol] + H+ [cytosol] + phosphate [cytosol]

554. Galactose Transport (Uniport), periplasmatic
   D-Galactose [periplasm] <=> D-Galactose [cytosol]

555. D-Galactose Transport via Proton Symport, periplasmatic
   D-Galactose [periplasm] + 2 H+ [periplasm] => D-Galactose [cytosol] + 2 H+ [cytosol]

556. D-Glucosamine diffusion extracellular to periplasm
   D-Glucosamine [extracellular space] <=> D-Glucosamine [periplasm]

557. D-glucosamine transport via PEP:Pyr PTS, periplasmatic
   D-Glucosamine [periplasm] + Phosphoenolpyruvate [cytosol] => D-Glucosamine 6-phosphate [cytosol] + Pyruvate [cytosol]

558. gamma-butyrobetaine transport, periplasmatic
   gamma-butyrobetaine [cytosol] => gamma-butyrobetaine [periplasm]

559. Glycocholate diffusion extracellular to periplasm
   glycocholate [extracellular space] <=> glycocholate [periplasm]

560. glucuronide-conjugate of 3-methoxy-acetaminophen diffusion extracellular to periplasm
   glucuronide-conjugate of 3-methoxy-acetaminophen [extracellular space] <=> glucuronide-conjugate of 3-methoxy-acetaminophen [periplasm]

561. Glucuronate transport in via proton symport glucuronide-conjugate of 3-methoxy-acetaminophen, periplasmatic
   glucuronide-conjugate of 3-methoxy-acetaminophen [periplasm] + H+ [periplasm] => glucuronide-conjugate of 3-methoxy-acetaminophen [cytosol] + H+ [cytosol]

562. D-gluconate diffusion extracellular to periplasm
   D-gluconate [extracellular space] <=> D-gluconate [periplasm]

563. D-gluconate transport via proton symport, reversible, periplasmatic
   D-gluconate [periplasm] + H+ [periplasm] <=> D-gluconate [cytosol] + H+ [cytosol]

564. D-glucarate(2-) diffusion extracellular to periplasm
   D-glucarate(2-) [extracellular space] <=> D-glucarate(2-) [periplasm]

565. glucarate transport in via proton symport, periplasmatic
   D-glucarate(2-) [periplasm] + H+ [periplasm] <=> D-glucarate(2-) [cytosol] + H+ [cytosol]

566. D-glucuronate diffusion extracellular to periplasm
   D-glucuronate [extracellular space] <=> D-glucuronate [periplasm]

567. glucuronate transport in via proton symport, periplasmatic
   D-glucuronate [periplasm] + H+ [periplasm] <=> D-glucuronate [cytosol] + H+ [cytosol]

568. D-glucose diffusion extracellular to periplasm
   D-glucose [extracellular space] <=> D-glucose [periplasm]

569. D-glucose transport via ABC system, periplasmatic, EC 3.6.3.17
   ATP [cytosol] + D-glucose [periplasm] + H2O [cytosol] => ADP [cytosol] + D-glucose [cytosol] + H+ [cytosol] + phosphate [cytosol]

570. D-glucose transport via PEP:Pyr PTS, periplasmatic
   D-glucose [periplasm] + Phosphoenolpyruvate [cytosol] => D-Glucose 6-phosphate [cytosol] + Pyruvate [cytosol]

571. L-glutamine diffusion extracellular to periplasm
   L-glutamine [extracellular space] <=> L-glutamine [periplasm]

572. L-glutamine transport via ABC system, periplasmatic, EC 3.6.3.21
   ATP [cytosol] + L-glutamine [periplasm] + H2O [cytosol] => ADP [cytosol] + L-glutamine [cytosol] + H+ [cytosol] + phosphate [cytosol]

573. L-glutamine reversible transport via proton symport, periplasmatic
   L-glutamine [periplasm] + H+ [periplasm] <=> L-glutamine [cytosol] + H+ [cytosol]

574. Galantamine Glucuronide diffusion extracellular to periplasm
   Galantamine Glucuronide [extracellular space] <=> Galantamine Glucuronide [periplasm]

575. Glucuronate transport in via proton symport Galantamine Glucuronide, periplasmatic
   Galantamine Glucuronide [periplasm] + H+ [periplasm] => Galantamine Glucuronide [cytosol] + H+ [cytosol]

576. beta-glucuronidase reaction product export Galantamine, periplasmatic
   Galantamine [cytosol] => Galantamine [periplasm]

577. Galantamine diffusion extracellular to periplasm
   Galantamine [extracellular space] <=> Galantamine [periplasm]

578. L-glutamate diffusion extracellular to periplasm
   L-glutamate [extracellular space] <=> L-glutamate [periplasm]

579. L-glutamate transport via ABC system, periplasmatic, EC 3.6.3.21
   ATP [cytosol] + L-glutamate [periplasm] + H2O [cytosol] => ADP [cytosol] + L-glutamate [cytosol] + H+ [cytosol] + phosphate [cytosol]

580. L-glutamate transport in via proton symport, periplasmatic
   L-glutamate [periplasm] + H+ [periplasm] => L-glutamate [cytosol] + H+ [cytosol]

581. Major Facilitator (Mfs) Tcdb:2.A.18.6.3, periplasmatic
   L-glutamate [periplasm] + Sodium [periplasm] => L-glutamate [cytosol] + Sodium [cytosol]

582. Glycyl-L-asparagine diffusion extracellular to periplasm
   Glycyl-L-asparagine [extracellular space] <=> Glycyl-L-asparagine [periplasm]

583. Glycyl-L-asparagine transport via ABC system, periplasmatic
   ATP [cytosol] + Glycyl-L-asparagine [periplasm] + H2O [cytosol] => ADP [cytosol] + Glycyl-L-asparagine [cytosol] + H+ [cytosol] + phosphate [cytosol]

584. Glycyl-L-aspartate diffusion extracellular to periplasm
   Glycyl-L-aspartate [extracellular space] <=> Glycyl-L-aspartate [periplasm]

585. Glycyl-L-aspartate transport via ABC system, periplasmatic
   ATP [cytosol] + Glycyl-L-aspartate [periplasm] + H2O [cytosol] => ADP [cytosol] + Glycyl-L-aspartate [cytosol] + H+ [cytosol] + phosphate [cytosol]

586. glycine betaine diffusion extracellular to periplasm
   glycine betaine [extracellular space] <=> glycine betaine [periplasm]

587. Glycine betaine transport via ABC system, periplasmatic
   ATP [cytosol] + glycine betaine [periplasm] + H2O [cytosol] => ADP [cytosol] + glycine betaine [cytosol] + H+ [cytosol] + phosphate [cytosol]

588. Glycine betaine transport via proton symport, reversible, periplasmatic
   glycine betaine [periplasm] + H+ [periplasm] <=> glycine betaine [cytosol] + H+ [cytosol]

589. Glycerol 3-phosphate diffusion extracellular to periplasm
   Glycerol 3-phosphate [extracellular space] <=> Glycerol 3-phosphate [periplasm]

590. sn-Glycerol 3-phosphate transport via ABC system, periplasmatic, EC 3.6.3.20
   ATP [cytosol] + Glycerol 3-phosphate [periplasm] + H2O [cytosol] => ADP [cytosol] + Glycerol 3-phosphate [cytosol] + H+ [cytosol] + phosphate [cytosol]

591. glycerol-3-phosphate transport in via proton symport irreversible, periplasmatic
   Glycerol 3-phosphate [periplasm] + H+ [periplasm] => Glycerol 3-phosphate [cytosol] + H+ [cytosol]

592. glycolate diffusion extracellular to periplasm
   glycolate [extracellular space] <=> glycolate [periplasm]

593. glycolate transport via proton symport, reversible, periplasmatic
   glycolate [periplasm] + H+ [periplasm] <=> glycolate [cytosol] + H+ [cytosol]

594. Gly-Cys diffusion extracellular to periplasm
   Gly-Cys [extracellular space] <=> Gly-Cys [periplasm]

595. Gly-Cys ABC transporter, periplasmatic
   ATP [cytosol] + Gly-Cys [periplasm] + H2O [cytosol] => ADP [cytosol] + Gly-Cys [cytosol] + H+ [cytosol] + phosphate [cytosol]

596. Glycerol diffusion extracellular to periplasm
   Glycerol [extracellular space] <=> Glycerol [periplasm]

597. Glycerol Transport via Channel, periplasmatic
   Glycerol [cytosol] <=> Glycerol [periplasm]

598. Glycyl-L-glutamine diffusion extracellular to periplasm
   Glycyl-L-glutamine [extracellular space] <=> Glycyl-L-glutamine [periplasm]

599. Glycyl-L-glutamine transport via ABC system, periplasmatic
   ATP [cytosol] + Glycyl-L-glutamine [periplasm] + H2O [cytosol] => ADP [cytosol] + Glycyl-L-glutamine [cytosol] + H+ [cytosol] + phosphate [cytosol]

600. Glycyl-L-glutamate diffusion extracellular to periplasm
   Glycyl-L-glutamate [extracellular space] <=> Glycyl-L-glutamate [periplasm]

601. Glycyl-L-glutamate transport via ABC system, periplasmatic
   ATP [cytosol] + Glycyl-L-glutamate [periplasm] + H2O [cytosol] => ADP [cytosol] + Glycyl-L-glutamate [cytosol] + H+ [cytosol] + phosphate [cytosol]

602. Glycylleucine diffusion extracellular to periplasm
   Glycylleucine [extracellular space] <=> Glycylleucine [periplasm]

603. Transport of Glycylleucine by the Apical Pept1 Amino Acid Transporters, periplasmatic
   Glycylleucine [periplasm] + H+ [periplasm] => Glycylleucine [cytosol] + H+ [cytosol]

604. Glycyl-L-methionine diffusion extracellular to periplasm
   Glycyl-L-methionine [extracellular space] <=> Glycyl-L-methionine [periplasm]

605. Glycyl-L-methionine transport via ABC system, periplasmatic
   ATP [cytosol] + Glycyl-L-methionine [periplasm] + H2O [cytosol] => ADP [cytosol] + Glycyl-L-methionine [cytosol] + H+ [cytosol] + phosphate [cytosol]

606. Glycylphenylalanine diffusion extracellular to periplasm
   Glycylphenylalanine [extracellular space] <=> Glycylphenylalanine [periplasm]

607. Glycyl-L-phenylalanine transport via ABC system, periplasmatic
   ATP [cytosol] + Glycylphenylalanine [periplasm] + H2O [cytosol] => ADP [cytosol] + Glycylphenylalanine [cytosol] + H+ [cytosol] + phosphate [cytosol]

608. Glycylproline diffusion extracellular to periplasm
   Glycylproline [extracellular space] <=> Glycylproline [periplasm]

609. Glycyl-L-proline transport via ABC system, periplasmatic
   ATP [cytosol] + Glycylproline [periplasm] + H2O [cytosol] => ADP [cytosol] + Glycylproline [cytosol] + H+ [cytosol] + phosphate [cytosol]

610. Glycyl-L-tyrosine diffusion extracellular to periplasm
   Glycyl-L-tyrosine [extracellular space] <=> Glycyl-L-tyrosine [periplasm]

611. Glycyl-L-tyrosine transport via ABC system, periplasmatic
   ATP [cytosol] + Glycyl-L-tyrosine [periplasm] + H2O [cytosol] => ADP [cytosol] + Glycyl-L-tyrosine [cytosol] + H+ [cytosol] + phosphate [cytosol]

612. Glycine diffusion extracellular to periplasm
   Glycine [extracellular space] <=> Glycine [periplasm]

613. Glycine Reversible Transport via Proton Symport, periplasmatic
   Glycine [periplasm] + H+ [periplasm] <=> Glycine [cytosol] + H+ [cytosol]

614. Gemfibrozil 1-O-Beta-Glucuronide diffusion extracellular to periplasm
   Gemfibrozil 1-O-Beta-Glucuronide [extracellular space] <=> Gemfibrozil 1-O-Beta-Glucuronide [periplasm]

615. Glucuronate transport in via proton symport Gemfibrozil 1-O-Beta-Glucuronide, periplasmatic
   Gemfibrozil 1-O-Beta-Glucuronide [periplasm] + H+ [periplasm] => Gemfibrozil 1-O-Beta-Glucuronide [cytosol] + H+ [cytosol]

616. M3 Glucuronide diffusion extracellular to periplasm
   M3 Glucuronide [extracellular space] <=> M3 Glucuronide [periplasm]

617. Glucuronate transport in via proton symport M3 Glucuronide, periplasmatic
   M3 Glucuronide [periplasm] + H+ [periplasm] => M3 Glucuronide [cytosol] + H+ [cytosol]

618. beta-glucuronidase reaction product export Gemfibrozil M3 (Benzoic Acid Metabolite), periplasmatic
   Gemfibrozil M3 (Benzoic Acid Metabolite) [cytosol] => Gemfibrozil M3 (Benzoic Acid Metabolite) [periplasm]

619. Gemfibrozil M3 (Benzoic Acid Metabolite) diffusion extracellular to periplasm
   Gemfibrozil M3 (Benzoic Acid Metabolite) [extracellular space] <=> Gemfibrozil M3 (Benzoic Acid Metabolite) [periplasm]

620. M2 Glucuronide diffusion extracellular to periplasm
   M2 Glucuronide [extracellular space] <=> M2 Glucuronide [periplasm]

621. Glucuronate transport in via proton symport M2 Glucuronide, periplasmatic
   M2 Glucuronide [periplasm] + H+ [periplasm] => M2 Glucuronide [cytosol] + H+ [cytosol]

622. beta-glucuronidase reaction product export Gemfibrozil M2 (Benzyl Alcohol Metabolite), periplasmatic
   Gemfibrozil M2 (Benzyl Alcohol Metabolite) [cytosol] => Gemfibrozil M2 (Benzyl Alcohol Metabolite) [periplasm]

623. Gemfibrozil M2 (Benzyl Alcohol Metabolite) diffusion extracellular to periplasm
   Gemfibrozil M2 (Benzyl Alcohol Metabolite) [extracellular space] <=> Gemfibrozil M2 (Benzyl Alcohol Metabolite) [periplasm]

624. M1 Glucuronide diffusion extracellular to periplasm
   M1 Glucuronide [extracellular space] <=> M1 Glucuronide [periplasm]

625. Glucuronate transport in via proton symport M1 Glucuronide, periplasmatic
   M1 Glucuronide [periplasm] + H+ [periplasm] => M1 Glucuronide [cytosol] + H+ [cytosol]

626. beta-glucuronidase reaction product export Gemfibrozil M1 (4-Ring Hydroxylated Metabolite), periplasmatic
   Gemfibrozil M1 (4-Ring Hydroxylated Metabolite) [cytosol] => Gemfibrozil M1 (4-Ring Hydroxylated Metabolite) [periplasm]

627. Gemfibrozil M1 (4-Ring Hydroxylated Metabolite) diffusion extracellular to periplasm
   Gemfibrozil M1 (4-Ring Hydroxylated Metabolite) [extracellular space] <=> Gemfibrozil M1 (4-Ring Hydroxylated Metabolite) [periplasm]

628. beta-glucuronidase reaction product export Gemfibrozil, periplasmatic
   Gemfibrozil [cytosol] => Gemfibrozil [periplasm]

629. Gemfibrozil diffusion extracellular to periplasm
   Gemfibrozil [extracellular space] <=> Gemfibrozil [periplasm]

630. Guanosine diffusion extracellular to periplasm
   Guanosine [extracellular space] <=> Guanosine [periplasm]

631. Guanosine Transport in via Proton Symport Reversible, periplasmatic
   Guanosine [periplasm] + H+ [periplasm] <=> Guanosine [cytosol] + H+ [cytosol]

632. glucuronide-thiomethyl-acetaminophen conjugate diffusion extracellular to periplasm
   glucuronide-thiomethyl-acetaminophen conjugate [extracellular space] <=> glucuronide-thiomethyl-acetaminophen conjugate [periplasm]

633. Glucuronate transport in via proton symport glucuronide-thiomethyl-acetaminophen conjugate, periplasmatic
   glucuronide-thiomethyl-acetaminophen conjugate [periplasm] + H+ [periplasm] => glucuronide-thiomethyl-acetaminophen conjugate [cytosol] + H+ [cytosol]

634. Water diffusion extracellular to periplasm
   H2O [extracellular space] <=> H2O [periplasm]

635. H2O Transport via Diffusion, periplasmatic
   H2O [periplasm] <=> H2O [cytosol]

636. hydrogen transport, periplasmatic
   Hydrogen [cytosol] <=> Hydrogen [periplasm]

637. Hydrogen diffusion extracellular to periplasm
   Hydrogen [extracellular space] <=> Hydrogen [periplasm]

638. Hexadecanoate (n-C16:0) diffusion extracellular to periplasm
   Hexadecanoate (n-C16:0) [extracellular space] <=> Hexadecanoate (n-C16:0) [periplasm]

639. Hexadecanoate transport via proton symport, periplasmatic
   H+ [periplasm] + Hexadecanoate (n-C16:0) [periplasm] => H+ [cytosol] + Hexadecanoate (n-C16:0) [cytosol]

640. hexanesulfonate diffusion extracellular to periplasm
   hexanesulfonate [extracellular space] <=> hexanesulfonate [periplasm]

641. hexanesulfonate transport via ABC system, periplasmatic
   ATP [cytosol] + H2O [cytosol] + hexanesulfonate [periplasm] => ADP [cytosol] + H+ [cytosol] + hexanesulfonate [cytosol] + phosphate [cytosol]

642. Mercury (Hg+2) ABC transporter, periplasmatic
   ATP [cytosol] + H2O [cytosol] + Hg2+ [cytosol] => ADP [cytosol] + H+ [cytosol] + Hg2+ [periplasm] + phosphate [cytosol]

643. Hg2+ diffusion extracellular to periplasm
   Hg2+ [extracellular space] <=> Hg2+ [periplasm]

644. L-histidine diffusion extracellular to periplasm
   L-histidine [extracellular space] <=> L-histidine [periplasm]

645. Transport of L-Histidine by Y+ Transporter, periplasmatic
   L-histidine [cytosol] <=> L-histidine [periplasm]

646. L-histidine transport via ABC system, periplasmatic, EC 3.6.3.21
   ATP [cytosol] + H2O [cytosol] + L-histidine [periplasm] => ADP [cytosol] + H+ [cytosol] + L-histidine [cytosol] + phosphate [cytosol]

647. L histidine transport in via proton symport, periplasmatic
   H+ [periplasm] + L-histidine [periplasm] => H+ [cytosol] + L-histidine [cytosol]

648. Hesperetin 3,7-Diglucuronide diffusion extracellular to periplasm
   Hesperetin 3,7-Diglucuronide [extracellular space] <=> Hesperetin 3,7-Diglucuronide [periplasm]

649. Glucuronate transport in via proton symport Hesperetin 3 7-Diglucuronide, periplasmatic
   H+ [periplasm] + Hesperetin 3,7-Diglucuronide [periplasm] => H+ [cytosol] + Hesperetin 3,7-Diglucuronide [cytosol]

650. Hesperetin 3-O-Glucuronide 7-Sulfate diffusion extracellular to periplasm
   Hesperetin 3-O-Glucuronide 7-Sulfate [extracellular space] <=> Hesperetin 3-O-Glucuronide 7-Sulfate [periplasm]

651. Glucuronate transport in via proton symport Hesperetin 3-O-Glucuronide 7-Sulfate, periplasmatic
   H+ [periplasm] + Hesperetin 3-O-Glucuronide 7-Sulfate [periplasm] => H+ [cytosol] + Hesperetin 3-O-Glucuronide 7-Sulfate [cytosol]

652. Hesperetin 3-O-Glucuronide (Aglycone Of Hesperidin) diffusion extracellular to periplasm
   Hesperetin 3-O-Glucuronide (Aglycone Of Hesperidin) [extracellular space] <=> Hesperetin 3-O-Glucuronide (Aglycone Of Hesperidin) [periplasm]

653. Glucuronate transport in via proton symport Hesperetin 3-O-Glucuronide (Aglycone Of Hesperidin), periplasmatic
   H+ [periplasm] + Hesperetin 3-O-Glucuronide (Aglycone Of Hesperidin) [periplasm] => H+ [cytosol] + Hesperetin 3-O-Glucuronide (Aglycone Of Hesperidin) [cytosol]

654. beta-glucuronidase reaction product export Hesperetin 3-O-Glucuronide (Aglycone Of Hesperidin), periplasmatic
   Hesperetin 3-O-Glucuronide (Aglycone Of Hesperidin) [cytosol] => Hesperetin 3-O-Glucuronide (Aglycone Of Hesperidin) [periplasm]

655. beta-glucuronidase reaction product export Hesperetin 3-O-Sulfate, periplasmatic
   Hesperetin 3-O-Sulfate [cytosol] => Hesperetin 3-O-Sulfate [periplasm]

656. Hesperetin 3-O-Sulfate diffusion extracellular to periplasm
   Hesperetin 3-O-Sulfate [extracellular space] <=> Hesperetin 3-O-Sulfate [periplasm]

657. Hesperetin 7-O-Glucuronide 3-Sulfate diffusion extracellular to periplasm
   Hesperetin 7-O-Glucuronide 3-Sulfate [extracellular space] <=> Hesperetin 7-O-Glucuronide 3-Sulfate [periplasm]

658. Glucuronate transport in via proton symport Hesperetin 7-O-Glucuronide 3-Sulfate, periplasmatic
   H+ [periplasm] + Hesperetin 7-O-Glucuronide 3-Sulfate [periplasm] => H+ [cytosol] + Hesperetin 7-O-Glucuronide 3-Sulfate [cytosol]

659. Hesperetin 7-O-Glucuronide (Aglycone Of Hesperidin) diffusion extracellular to periplasm
   Hesperetin 7-O-Glucuronide (Aglycone Of Hesperidin) [extracellular space] <=> Hesperetin 7-O-Glucuronide (Aglycone Of Hesperidin) [periplasm]

660. Glucuronate transport in via proton symport Hesperetin 7-O-Glucuronide (Aglycone Of Hesperidin), periplasmatic
   H+ [periplasm] + Hesperetin 7-O-Glucuronide (Aglycone Of Hesperidin) [periplasm] => H+ [cytosol] + Hesperetin 7-O-Glucuronide (Aglycone Of Hesperidin) [cytosol]

661. beta-glucuronidase reaction product export Hesperetin 7-O-Glucuronide (Aglycone Of Hesperidin), periplasmatic
   Hesperetin 7-O-Glucuronide (Aglycone Of Hesperidin) [cytosol] => Hesperetin 7-O-Glucuronide (Aglycone Of Hesperidin) [periplasm]

662. beta-glucuronidase reaction product export Hesperetin 7-O-Sulfate, periplasmatic
   Hesperetin 7-O-Sulfate [cytosol] => Hesperetin 7-O-Sulfate [periplasm]

663. Hesperetin 7-O-Sulfate diffusion extracellular to periplasm
   Hesperetin 7-O-Sulfate [extracellular space] <=> Hesperetin 7-O-Sulfate [periplasm]

664. beta-glucuronidase reaction product export Hesperetin, periplasmatic
   Hesperetin [cytosol] => Hesperetin [periplasm]

665. Hesperetin diffusion extracellular to periplasm
   Hesperetin [extracellular space] <=> Hesperetin [periplasm]

666. Hypoxanthine diffusion extracellular to periplasm
   Hypoxanthine [extracellular space] <=> Hypoxanthine [periplasm]

667. Hypoxanthine transport irreversible, periplasmatic
   Hypoxanthine [periplasm] => Hypoxanthine [cytosol]

668. proton diffusion extracellular to periplasm
   H+ [extracellular space] <=> H+ [periplasm]

669. ibuprofen acyl glucuronide diffusion extracellular to periplasm
   ibuprofen acyl glucuronide [extracellular space] <=> ibuprofen acyl glucuronide [periplasm]

670. Glucuronate transport in via proton symport ibuprofen acyl glucuronide, periplasmatic
   H+ [periplasm] + ibuprofen acyl glucuronide [periplasm] => H+ [cytosol] + ibuprofen acyl glucuronide [cytosol]

671. beta-glucuronidase reaction product export ibuprofen-S, periplasmatic
   ibuprofen-S [cytosol] => ibuprofen-S [periplasm]

672. ibuprofen-S diffusion extracellular to periplasm
   ibuprofen-S [extracellular space] <=> ibuprofen-S [periplasm]

673. L-Idonate diffusion extracellular to periplasm
   L-Idonate [extracellular space] <=> L-Idonate [periplasm]

674. L-idonate transport via proton symport, reversible, periplasmatic, EC 3.6.3
   H+ [periplasm] + L-Idonate [periplasm] <=> H+ [cytosol] + L-Idonate [cytosol]

675. L-isoleucine diffusion extracellular to periplasm
   L-isoleucine [extracellular space] <=> L-isoleucine [periplasm]

676. L-isoleucine transport via ABC system, periplasmatic
   ATP [cytosol] + H2O [cytosol] + L-isoleucine [periplasm] => ADP [cytosol] + H+ [cytosol] + L-isoleucine [cytosol] + phosphate [cytosol]

677. L-isoleucine reversible transport via proton symport, periplasmatic
   H+ [periplasm] + L-isoleucine [periplasm] <=> H+ [cytosol] + L-isoleucine [cytosol]

678. Indomethacin Glucuronide diffusion extracellular to periplasm
   Indomethacin Glucuronide [extracellular space] <=> Indomethacin Glucuronide [periplasm]

679. Glucuronate transport in via proton symport Indomethacin Glucuronide, periplasmatic
   H+ [periplasm] + Indomethacin Glucuronide [periplasm] => H+ [cytosol] + Indomethacin Glucuronide [cytosol]

680. beta-glucuronidase reaction product export Indomethacin, periplasmatic
   Indomethacin [cytosol] => Indomethacin [periplasm]

681. Indomethacin diffusion extracellular to periplasm
   Indomethacin [extracellular space] <=> Indomethacin [periplasm]

682. indole-3-acetate diffusion extracellular to periplasm
   indole-3-acetate [extracellular space] <=> indole-3-acetate [periplasm]

683. Indole-3-acetate transport in via proton symport reversible, periplasmatic
   H+ [periplasm] + indole-3-acetate [periplasm] <=> H+ [cytosol] + indole-3-acetate [cytosol]

684. Indole diffusion extracellular to periplasm
   Indole [extracellular space] <=> Indole [periplasm]

685. Indole transport via proton symport, reversible, periplasmatic
   H+ [periplasm] + Indole [periplasm] <=> H+ [cytosol] + Indole [cytosol]

686. Inosine diffusion extracellular to periplasm
   Inosine [extracellular space] <=> Inosine [periplasm]

687. Inosine Transport in via Proton Symport, Reversible, periplasmatic
   H+ [periplasm] + Inosine [periplasm] <=> H+ [cytosol] + Inosine [cytosol]

688. Indanyl Glucuronide M1 diffusion extracellular to periplasm
   Indanyl Glucuronide M1 [extracellular space] <=> Indanyl Glucuronide M1 [periplasm]

689. Glucuronate transport in via proton symport Indanyl Glucuronide M1, periplasmatic
   H+ [periplasm] + Indanyl Glucuronide M1 [periplasm] => H+ [cytosol] + Indanyl Glucuronide M1 [cytosol]

690. beta-glucuronidase reaction product export Indinavir, periplasmatic
   Indinavir [cytosol] => Indinavir [periplasm]

691. Indinavir diffusion extracellular to periplasm
   Indinavir [extracellular space] <=> Indinavir [periplasm]

692. Isethionic acid diffusion extracellular to periplasm
   Isethionic acid [extracellular space] <=> Isethionic acid [periplasm]

693. isethionate transport via ABC system, periplasmatic
   ATP [cytosol] + H2O [cytosol] + Isethionic acid [periplasm] => ADP [cytosol] + H+ [cytosol] + Isethionic acid [cytosol] + phosphate [cytosol]

694. Isoniazid diffusion extracellular to periplasm
   Isoniazid [extracellular space] <=> Isoniazid [periplasm]

Subsystem: Transport, periplasmatic